1950444.0 (lanl/friendlyNets): Exchange and demand reactions
Organism: Bacteroidales bacterium UBA2295
100 reactions.

Boundary reactions, extracellular space, both ways: H+; Adenosine; Fumarate; Succinate; L-alanylglycine; Deoxyuridine; ala-L-Thr-L; PPi; ala-L-glu-L; Salicin; Cbl; Inosine; GLUM; D-Fructose; Glycerol-3-phosphate; Cytidine; L-Leucine; Thymidine; L-Arabinose; D-Mannitol; chromate; Cys-Gly; NH3; L-Arginine; Ornithine; Maltose; K+; Nicotinamide ribonucleotide; Glycerol; Gly-Met; Phosphate; Deoxyadenosine; Zn2+; Uridine; ala-L-asp-L; Deoxycytidine; Sucrose; Dulcose; Gly-Phe; Xylose; N-Acetyl-D-glucosamine; Gly-Cys; Ursin; Deoxyguanosine; Gly-Gln; Deoxyinosine; Sorbitol; Vitamin B12r; Galactose; Glycine; Na+; D-Mannose; Fe2+; Thyminose; Gly-Tyr; Cl-; Ala-Leu; gly-asp-L; D-Glucose; TRHL; D-Ribose; gly-pro-L; Sulfate; Gly-Leu; L-Isoleucine; BIOT; Vitamin B12; gly-glu-L; Ala-Gln; met-L-ala-L; L-Valine; gly-asn-L; Ala-His; L-Rhamnose; Calomide; Ala-Ala; Oxalate; Formate; H2O; Mg; fe3; O2; CO2.
Boundary reactions, cytosol, leaves the system: Biomass; glycogen(n-1); S-Adenosyl-4-methylthio-2-oxobutanoate.
Boundary reactions, extracellular space, enters the system: Mn2+; Folate; Myristic acid; Butyrate; L-Tryptophan; Thiamine phosphate; Cu2+; Co2+; Ca2+; CoA; 8-Amino-7-oxononanoate; Heme; 1,2-Diacyl-sn-glycerol dioctadecanoyl.
Boundary reactions, extracellular space, leaves the system: 7-8-Diaminononanoate.